filtered-Reactions.tbl (DriesClose/Validation-PaRMMoSaHN): folate transformations II
Organism: an organism or community that the file does not name
15 reactions and 9 genes.

1. 5-Methyltetrahydrofolate:L-homocysteine S-methyltransferase, EC 2.1.1.13
   Homocysteine + 5-Methyltetrahydrofolate => L-Methionine + Tetrahydrofolate  (cytosol)
   Genes: EGBHEG_16265

2. 5,6,7,8-Tetrahydrofolate:NAD+ oxidoreductase, EC 1.5.1.3, 1.5.1.4
   NAD + Tetrahydrofolate <=> H+ + NADH + Dihydrofolate  (cytosol)
   Genes: EGBHEG_06305 or EGBHEG_07070 or EGBHEG_08705 or EGBHEG_26550

3. 5,6,7,8-Tetrahydrofolate:NADP+ oxidoreductase, EC 1.5.1.3, 1.5.1.4
   NADP + Tetrahydrofolate <=> H+ + NADPH + Dihydrofolate  (cytosol)
   Genes: EGBHEG_06305 or EGBHEG_07070 or EGBHEG_08705 or EGBHEG_26550

4. Dihydrofolate:NAD+ oxidoreductase, EC 1.5.1.3, 1.5.1.4
   NAD + Dihydrofolate <=> H+ + NADH + Folate  (cytosol)
   Genes: EGBHEG_06305 or EGBHEG_07070 or EGBHEG_08705 or EGBHEG_26550

5. Dihydrofolate:NADP+ oxidoreductase, EC 1.5.1.3, 1.5.1.4
   H+ + NADPH + Folate => NADP + Dihydrofolate  (cytosol)
   Genes: EGBHEG_06305 or EGBHEG_07070 or EGBHEG_08705 or EGBHEG_26550

6. 5,6,7,8-tetrahydrofolate:NADP+ oxidoreductase, EC 1.5.1.3, 1.5.1.4
   2 H+ + 2 NADPH + Folate => 2 NADP + Tetrahydrofolate  (cytosol)
   Genes: EGBHEG_06305 or EGBHEG_07070 or EGBHEG_08705 or EGBHEG_26550

7. Formate:tetrahydrofolate ligase (ADP-forming), EC 6.3.4.3
   ATP + Formate + Tetrahydrofolate => Phosphate + ADP + 10-Formyltetrahydrofolate  (cytosol)
   Genes: EGBHEG_22595

8. 5,10-Methenyltetrahydrofolate 5-hydrolase(decyclizing), EC 3.5.4.9
   H2O + 5-10-Methenyltetrahydrofolate <=> H+ + 10-Formyltetrahydrofolate  (cytosol)
   Genes: EGBHEG_22050

9. 5,10-Methylenetetrahydrofolate:glycine hydroxymethyltransferase, EC 2.1.2.1
   H2O + Glycine + 5-10-Methylenetetrahydrofolate <=> L-Serine + Tetrahydrofolate  (cytosol)
   Genes: EGBHEG_00590

10. 5,10-methylenetetrahydromethanopterin:glycine hydroxymethyltransferase, EC 2.1.2.1
   L-Serine + H4MPT => H2O + Glycine + 5,10-Methylenetetrahydromethanopterin  (cytosol)
   Genes: EGBHEG_00590 Closed in the default model.

11. TMDSf, EC 2.1.1.45
   5-10-Methylenetetrahydrofolate + dUMP + FMNH2 <=> H+ + FMN + Tetrahydrofolate + dTMP  (cytosol)
   Genes: EGBHEG_06010

12. 5,6,7,8-Tetrahydrofolate:NAD+ oxidoreductase, EC 1.5.1.3, 1.5.1.4
   2 H+ + 2 NADH + Folate => 2 NAD + Tetrahydrofolate  (cytosol)
   Genes: EGBHEG_06305 or EGBHEG_07070 or EGBHEG_08705 or EGBHEG_26550

13. 5,10-methylenetetrahydrofolate:NADP+ oxidoreductase, EC 1.5.1.5
   NADP + 5-10-Methylenetetrahydrofolate <=> NADPH + 5-10-Methenyltetrahydrofolate  (cytosol)
   Genes: EGBHEG_22050

14. 5,10-Methylenetetrahydrofolate:dUMP C-methyltransferase, EC 2.1.1.45
   5-10-Methylenetetrahydrofolate + dUMP => Dihydrofolate + dTMP  (cytosol)
   Genes: EGBHEG_06010

15. 5-methyltetrahydropteroyltri-L-glutamate:L-selenohomocysteine Se-methyltransferase, EC 2.1.1.13
   Selenohomocysteine + 5-Methyltetrahydropteroyltri-L-glutamate <=> Selenomethionine + Tetrahydropteroyltri-L-glutamate  (cytosol)
   Genes: EGBHEG_16265